# Metabolic pathways - Kosakonia styphnolobii (part 2 of 4)
KEGG pathway ksy01100
Organism: Kosakonia styphnolobii (Prokaryotes > Bacteria > Enterobacteria > Kosakonia)
Projected from a reference pathway through KEGG orthologs, so not all of it need apply to this organism.
Only part of this genome's gene assignments is listed here.

KDO2-lipid A biosynthesis, Raetz pathway, LpxL-LpxM type (module M00060, partly present)
7. 2,3,2'3'-Tetrakis(3-hydroxytetradecanoyl)-D-glucosaminyl-1,6-beta-D-glucosamine 1,4'-bisphosphate <=> 3-Deoxy-D-manno-octulosonyl-lipid IV(A). 2,3,2'3'-Tetrakis(3-hydroxytetradecanoyl)-D-glucosaminyl-1,6-beta-D-glucosamine 1,4'-bisphosphate + CMP-3-deoxy-D-manno-octulosonate <=> 3-Deoxy-D-manno-octulosonyl-lipid IV(A) + CMP (R04658, EC 2.4.99.12). Catalysed by 3-deoxy-D-manno-octulosonic-acid transferase: waaA (Q5705_06245).
8. 3-Deoxy-D-manno-octulosonyl-lipid IV(A) <=> KDO2-lipid IVA. 3-Deoxy-D-manno-octulosonyl-lipid IV(A) + CMP-3-deoxy-D-manno-octulosonate <=> KDO2-lipid IVA + CMP (R05074, EC 2.4.99.13). Catalysed by 3-deoxy-D-manno-octulosonic-acid transferase: waaA.
9. KDO2-lipid IVA <=> Lauroyl-KDO2-lipid IV(A). Reaction R05146.
10. Lauroyl-KDO2-lipid IV(A) <=> KDO2-lipid A. Tetradecanoyl-[acp] + Lauroyl-KDO2-lipid IV(A) <=> KDO2-lipid A + Acyl-carrier protein (R05075, EC 2.3.1.243). Catalysed by lauroyl-Kdo2-lipid IVA myristoyltransferase: lpxM (Q5705_15890).

Methionine biosynthesis, aspartate => homoserine => methionine (module M00017, partly present)
1. L-Aspartate <=> 4-Phospho-L-aspartate. Reaction R00480 (lysC, thrA), as in step 1 of module M00016.
2. 4-Phospho-L-aspartate <=> L-Aspartate 4-semialdehyde. Reaction R02291 (asd), as in step 2 of module M00016.
3. L-Aspartate 4-semialdehyde <=> L-Homoserine. L-Homoserine + NAD+ <=> L-Aspartate 4-semialdehyde + NADH + H+ (R01773, EC 1.1.1.3). Catalysed by bifunctional aspartokinase / homoserine dehydrogenase 1: thrA. Alternatively: L-Homoserine + NADP+ <=> L-Aspartate 4-semialdehyde + NADPH + H+ (R01775, EC 1.1.1.3). Catalysed by bifunctional aspartokinase / homoserine dehydrogenase 1: thrA.
4. L-Homoserine <=> O-Succinyl-L-homoserine. Reaction R01777.
5. O-Succinyl-L-homoserine <=> L-Cystathionine. Reaction R03260.
6. From the product of step 3: L-Homoserine <=> O-Phospho-L-homoserine. ATP + L-Homoserine <=> ADP + O-Phospho-L-homoserine (R01771, EC 2.7.1.39). Catalysed by homoserine kinase: thrB (Q5705_13100).
7. O-Phospho-L-homoserine <=> L-Cystathionine. Reaction R13363.
8. L-Cystathionine <=> L-Homocysteine. L-Cystathionine + H2O <=> L-Homocysteine + Ammonia + Pyruvate (R01286, EC 4.4.1.13). Catalysed by cysteine-S-conjugate beta-lyase: metC (Q5705_14410).
9. L-Homocysteine <=> L-Methionine. 5-Methyltetrahydropteroyltri-L-glutamate + L-Homocysteine <=> Tetrahydropteroyltri-L-glutamate + L-Methionine (R04405, EC 2.1.1.14). Catalysed by 5-methyltetrahydropteroyltriglutamate--homocysteine methyltransferase: metE (Q5705_19115).

Siroheme biosynthesis, glutamyl-tRNA => siroheme (module M00846, partly present)
1. L-Glutamyl-tRNA(Glu) <=> (S)-4-Amino-5-oxopentanoate. Reaction R04109 (hemA), as in step 2 of module M00121.
2. (S)-4-Amino-5-oxopentanoate <=> 5-Aminolevulinate. Reaction R02272.
3. 5-Aminolevulinate <=> Porphobilinogen. Reaction R00036 (hemB), as in step 4 of module M00121.
4. Porphobilinogen <=> Hydroxymethylbilane. Reaction R00084 (hemC), as in step 5 of module M00121.
5. Hydroxymethylbilane <=> Uroporphyrinogen III. Reaction R03165 (hemD), as in step 6 of module M00121.
6. Uroporphyrinogen III <=> Precorrin 2. 2 S-Adenosyl-L-methionine + Uroporphyrinogen III <=> 2 S-Adenosyl-L-homocysteine + Precorrin 2 (R03194, EC 2.1.1.107). Catalysed by uroporphyrin-III C-methyltransferase / precorrin-2 dehydrogenase / sirohydrochlorin ferrochelatase: cysG (Q5705_05135).
7. Precorrin 2 <=> Sirohydrochlorin. Precorrin 2 + NAD+ <=> Sirohydrochlorin + NADH + H+ (R03947, EC 1.3.1.76). Catalysed by uroporphyrin-III C-methyltransferase / precorrin-2 dehydrogenase / sirohydrochlorin ferrochelatase: cysG.
8. Sirohydrochlorin <=> Siroheme. Siroheme + 2 H+ <=> Fe2+ + Sirohydrochlorin (R02864, EC 4.99.1.4). Catalysed by uroporphyrin-III C-methyltransferase / precorrin-2 dehydrogenase / sirohydrochlorin ferrochelatase: cysG.

Glycolysis (Embden-Meyerhof pathway), glucose => pyruvate (module M00001, partly present)
1. alpha-D-Glucose <=> alpha-D-Glucose 6-phosphate. Reaction R01786 or R02189 or R09085.
2. alpha-D-Glucose 6-phosphate <=> D-Fructose 6-phosphate. Reaction R13199.
3. D-Fructose 6-phosphate <=> D-Fructose 1,6-bisphosphate. ATP + D-Fructose 6-phosphate <=> ADP + D-Fructose 1,6-bisphosphate (R00756, EC 2.7.1.11). Catalysed by 6-phosphofructokinase 1: pfkA (Q5705_18525).
4. D-Fructose 1,6-bisphosphate <=> Glycerone phosphate + D-Glyceraldehyde 3-phosphate. Reaction R01068.
5. Glycerone phosphate <=> D-Glyceraldehyde 3-phosphate. D-Glyceraldehyde 3-phosphate <=> Glycerone phosphate (R01015, EC 5.3.1.1). Catalysed by triosephosphate isomerase (TIM): tpiA (Q5705_18505).
6. D-Glyceraldehyde 3-phosphate <=> 3-Phospho-D-glyceroyl phosphate. D-Glyceraldehyde 3-phosphate + Orthophosphate + NAD+ <=> 3-Phospho-D-glyceroyl phosphate + NADH + H+ (R01061, EC 1.2.1.12). Catalysed by glyceraldehyde 3-phosphate dehydrogenase (phosphorylating): gapA (Q5705_00655), gap (Q5705_02470), gap (Q5705_17805).
7. 3-Phospho-D-glyceroyl phosphate <=> 3-Phospho-D-glycerate. ATP + 3-Phospho-D-glycerate <=> ADP + 3-Phospho-D-glyceroyl phosphate (R01512, EC 2.7.2.3). Catalysed by phosphoglycerate kinase: pgk (Q5705_19400).
8. 3-Phospho-D-glycerate <=> 2-Phospho-D-glycerate. 2-Phospho-D-glycerate <=> 3-Phospho-D-glycerate (R01518, EC 5.4.2.11). Catalysed by 2,3-bisphosphoglycerate-dependent phosphoglycerate mutase: gpmA (Q5705_07460).
9. 2-Phospho-D-glycerate <=> Phosphoenolpyruvate. Reaction R00658.
10. Phosphoenolpyruvate <=> Pyruvate. ATP + Pyruvate <=> ADP + Phosphoenolpyruvate (R00200, EC 2.7.1.40). Catalysed by pyruvate kinase: pykF (Q5705_01085), pyk (Q5705_15885).

Arginine biosynthesis, glutamate => acetylcitrulline => arginine (module M00845, partly present)
1. L-Glutamate <=> N-Acetyl-L-glutamate. Acetyl-CoA + L-Glutamate <=> CoA + N-Acetyl-L-glutamate (R00259, EC 2.3.1.1). Catalysed by amino-acid N-acetyltransferase: argA (Q5705_16745).
2. N-Acetyl-L-glutamate <=> N-Acetyl-L-glutamate 5-phosphate. ATP + N-Acetyl-L-glutamate <=> ADP + N-Acetyl-L-glutamate 5-phosphate (R02649, EC 2.7.2.8). Catalysed by acetylglutamate kinase: argB (Q5705_18370).
3. N-Acetyl-L-glutamate 5-phosphate <=> N-Acetyl-L-glutamate 5-semialdehyde. N-Acetyl-L-glutamate 5-semialdehyde + Orthophosphate + NADP+ <=> N-Acetyl-L-glutamate 5-phosphate + NADPH + H+ (R03443, EC 1.2.1.38). Catalysed by N-acetyl-gamma-glutamyl-phosphate reductase: argC (Q5705_18375).
4. N-Acetyl-L-glutamate 5-semialdehyde <=> N-Acetylornithine. Reaction R02283.
5. N-Acetylornithine + Carbamoyl phosphate <=> N-Acetyl-L-citrulline. Reaction R07245.
6. N-Acetyl-L-citrulline <=> L-Citrulline. N-Acetyl-L-citrulline + H2O <=> Acetate + L-Citrulline (R09107, EC 3.5.1.16). Catalysed by acetylornithine deacetylase: argE (Q5705_18380).
7. L-Citrulline + L-Aspartate <=> N-(L-Arginino)succinate. Reaction R01954 (argG), as in step 2 of module M00844.
8. N-(L-Arginino)succinate <=> L-Arginine + Fumarate. Reaction R01086 (argH), as in step 3 of module M00844.

Ornithine-ammonia cycle (module M00978, partly present)
1. Ammonia <=> L-Glutamine. ATP + L-Glutamate + Ammonia <=> ADP + Orthophosphate + L-Glutamine (R00253, EC 6.3.1.2). Catalysed by glutamine synthetase: glnA (Q5705_18730).
2. L-Glutamine <=> Carbamoyl phosphate. 2 ATP + L-Glutamine + HCO3- + H2O <=> 2 ADP + Orthophosphate + L-Glutamate + Carbamoyl phosphate (R00575, EC 6.3.5.5). Catalysed by carbamoyl-phosphate synthase large subunit: carB (Q5705_12995); carbamoyl-phosphate synthase small subunit: carA (Q5705_13000).
3. Carbamoyl phosphate <=> L-Citrulline. Reaction R01398 (argF), as in step 1 of module M00844.
4. L-Citrulline <=> N-(L-Arginino)succinate. Reaction R01954 (argG), as in step 2 of module M00844.
5. N-(L-Arginino)succinate <=> L-Arginine. Reaction R01086 (argH), as in step 3 of module M00844.
6. L-Arginine <=> CO2 + Ammonia. Reaction R13308.

Pyridoxal phosphate biosynthesis, erythrose-4P => pyridoxal-P (module M00124, partly present)
1. D-Erythrose 4-phosphate <=> 4-Phospho-D-erythronate. D-Erythrose 4-phosphate + NAD+ + H2O <=> 4-Phospho-D-erythronate + NADH + H+ (R01825, EC 1.2.1.72). Catalysed by D-erythrose 4-phosphate dehydrogenase: epd (Q5705_19405).
2. 4-Phospho-D-erythronate <=> 2-Oxo-3-hydroxy-4-phosphobutanoate. Reaction R04210.
3. 2-Oxo-3-hydroxy-4-phosphobutanoate <=> O-Phospho-4-hydroxy-L-threonine. O-Phospho-4-hydroxy-L-threonine + 2-Oxoglutarate <=> 2-Oxo-3-hydroxy-4-phosphobutanoate + L-Glutamate (R05085, EC 2.6.1.52). Catalysed by phosphoserine aminotransferase: serC (Q5705_08370).
4. O-Phospho-4-hydroxy-L-threonine <=> 2-Amino-3-oxo-4-phosphonooxybutyrate. O-Phospho-4-hydroxy-L-threonine + NAD+ <=> 2-Amino-3-oxo-4-phosphonooxybutyrate + NADH + H+ (R05681, EC 1.1.1.262). Catalysed by 4-hydroxythreonine-4-phosphate dehydrogenase: pdxA (Q5705_12955).
5. 2-Amino-3-oxo-4-phosphonooxybutyrate <=> 3-Amino-2-oxopropyl phosphate. 2-Amino-3-oxo-4-phosphonooxybutyrate <=> 3-Amino-2-oxopropyl phosphate + CO2 (R07406, EC 1.1.1.262). Catalysed by 4-hydroxythreonine-4-phosphate dehydrogenase: pdxA.
6. 3-Amino-2-oxopropyl phosphate <=> Pyridoxine phosphate. Reaction R05838.
7. Pyridoxine phosphate <=> Pyridoxal phosphate. Reaction R00278.

Molybdenum cofactor biosynthesis, GTP => molybdenum cofactor (module M00880, partly present)
1. GTP <=> (8S)-3',8-Cyclo-7,8-dihydroguanosine 5'-triphosphate. GTP + S-Adenosyl-L-methionine + Reduced acceptor <=> (8S)-3',8-Cyclo-7,8-dihydroguanosine 5'-triphosphate + 5'-Deoxyadenosine + L-Methionine + Acceptor (R09394, EC 4.1.99.22). Catalysed by GTP 3',8-cyclase: moaA (Q5705_07610).
2. (8S)-3',8-Cyclo-7,8-dihydroguanosine 5'-triphosphate <=> Precursor Z. (8S)-3',8-Cyclo-7,8-dihydroguanosine 5'-triphosphate + H2O <=> Precursor Z + Diphosphate (R11372, EC 4.6.1.17). Catalysed by cyclic pyranopterin monophosphate synthase: moaC (Q5705_07620).
3. Precursor Z <=> Molybdopterin. Precursor Z + 2 Thiocarboxy-[sulfur-carrier protein] <=> Molybdopterin + 2 Sulfur-carrier protein (R09395, EC 2.8.1.12). Catalysed by molybdopterin synthase catalytic subunit: moaE (Q5705_07630).
4. Molybdopterin <=> Adenylated molybdopterin. ATP + Molybdopterin <=> Diphosphate + Adenylated molybdopterin (R09726, EC 2.7.7.75). Catalysed by molybdopterin adenylyltransferase: moaB (Q5705_07615).
5. Adenylated molybdopterin <=> Molybdoenzyme molybdenum cofactor. Reaction R09735.

Tyrosine biosynthesis, chorismate => HPP => tyrosine (module M00025, partly present)
1. Chorismate <=> Prephenate (R01715, EC 5.4.99.5). Catalysed by chorismate mutase / prephenate dehydrogenase: tyrA (Q5705_20560).
2. Prephenate <=> 3-(4-Hydroxyphenyl)pyruvate. Prephenate + NAD+ <=> 3-(4-Hydroxyphenyl)pyruvate + CO2 + NADH + H+ (R01728, EC 1.3.1.12). Catalysed by chorismate mutase / prephenate dehydrogenase: tyrA.
3. 3-(4-Hydroxyphenyl)pyruvate <=> L-Tyrosine. L-Tyrosine + 2-Oxoglutarate <=> 3-(4-Hydroxyphenyl)pyruvate + L-Glutamate (R00734, EC 2.6.1.9). Catalysed by histidinol-phosphate aminotransferase: hisC.

NAD biosynthesis, aspartate => quinolinate => NAD (module M00115, partly present)
1. L-Aspartate <=> Iminoaspartate. Reaction R00481 or R07410 or R07407.
2. Iminoaspartate <=> Quinolinate. Quinolinate + 2 H2O + Orthophosphate <=> Iminoaspartate + Glycerone phosphate (R04292, EC 2.5.1.72). Catalysed by quinolinate synthase: nadA (Q5705_07435).
3. Quinolinate <=> Nicotinate D-ribonucleotide. Reaction R03348.
4. Nicotinate D-ribonucleotide <=> Deamino-NAD+. ATP + Nicotinate D-ribonucleotide <=> Diphosphate + Deamino-NAD+ (R03005, EC 2.7.7.18). Catalysed by nicotinate-nucleotide adenylyltransferase: nadD (Q5705_07010).
5. Deamino-NAD+ <=> NAD+. ATP + Deamino-NAD+ + Ammonia <=> AMP + Diphosphate + NAD+ (R00189, EC 6.3.1.5). Catalysed by NAD+ synthase: nadE (Q5705_00760).

Glycine cleavage system (module M00621, partly present)
1. Glycine + Lipoylprotein <=> [Protein]-S8-aminomethyldihydrolipoyllysine + CO2. Reaction R03425.
2. [Protein]-S8-aminomethyldihydrolipoyllysine + Tetrahydrofolate <=> Dihydrolipoylprotein + 5,10-Methylenetetrahydrofolate + Ammonia (R04125, EC 2.1.2.10). Catalysed by glycine cleavage system T protein (aminomethyltransferase): gcvT (Q5705_19325).
3. Dihydrolipoylprotein <=> Lipoylprotein. Dihydrolipoylprotein + NAD+ <=> Lipoylprotein + NADH + H+ (R03815, EC 1.8.1.4). Catalysed by dihydrolipoyl dehydrogenase: lpdA.
4. From the substrate of step 2: Glycine + Tetrahydrofolate <=> Ammonia + 5,10-Methylenetetrahydrofolate. Glycine + Tetrahydrofolate + NAD+ <=> 5,10-Methylenetetrahydrofolate + Ammonia + CO2 + NADH + H+ (R01221, EC 1.4.1.27). Catalysed by dihydrolipoyl dehydrogenase: lpdA; glycine cleavage system T protein (aminomethyltransferase): gcvT.

Arginine succinyltransferase pathway, arginine => glutamate (module M00879, partly present)
1. L-Arginine <=> N2-Succinyl-L-arginine. Succinyl-CoA + L-Arginine <=> CoA + N2-Succinyl-L-arginine (R00832, EC 2.3.1.109). Catalysed by arginine N-succinyltransferase: astA (Q5705_00725).
2. N2-Succinyl-L-arginine <=> N2-Succinyl-L-ornithine. N2-Succinyl-L-arginine + 2 H2O <=> N2-Succinyl-L-ornithine + CO2 + 2 Ammonia (R04189, EC 3.5.3.23). Catalysed by succinylarginine dihydrolase: astB (Q5705_00735).
3. N2-Succinyl-L-ornithine <=> N-Succinyl-L-glutamate 5-semialdehyde. Reaction R04217.
4. N-Succinyl-L-glutamate 5-semialdehyde <=> N-Succinyl-L-glutamate. N-Succinyl-L-glutamate 5-semialdehyde + NAD+ + H2O <=> N-Succinyl-L-glutamate + NADH + H+ (R05049, EC 1.2.1.71). Catalysed by succinylglutamic semialdehyde dehydrogenase: astD (Q5705_00730).
5. N-Succinyl-L-glutamate <=> L-Glutamate. Reaction R00411.

Serine biosynthesis, glycerate-3P => serine (module M00020, partly present)
1. 3-Phospho-D-glycerate <=> 3-Phosphonooxypyruvate. Reaction R01513.
2. 3-Phosphonooxypyruvate <=> O-Phospho-L-serine. O-Phospho-L-serine + 2-Oxoglutarate <=> 3-Phosphonooxypyruvate + L-Glutamate (R04173, EC 2.6.1.52). Catalysed by phosphoserine aminotransferase: serC.
3. O-Phospho-L-serine <=> L-Serine. O-Phospho-L-serine + H2O <=> L-Serine + Orthophosphate (R00582, EC 3.1.3.3). Catalysed by phosphoserine phosphatase: serB (Q5705_13175).

CMP-KDO biosynthesis, ribulose-5P => CMP-KDO (module M00063, partly present)
1. D-Ribulose 5-phosphate <=> D-Arabinose 5-phosphate. Reaction R01530.
2. D-Arabinose 5-phosphate <=> 3-Deoxy-D-manno-octulosonate 8-phosphate. Reaction R03254.
3. 3-Deoxy-D-manno-octulosonate 8-phosphate <=> 3-Deoxy-D-manno-octulosonate. 3-Deoxy-D-manno-octulosonate 8-phosphate + H2O <=> 3-Deoxy-D-manno-octulosonate + Orthophosphate (R03350, EC 3.1.3.45). Catalysed by 3-deoxy-D-manno-octulosonate 8-phosphate phosphatase (KDO 8-P phosphatase): kdsC (Q5705_13650).
4. 3-Deoxy-D-manno-octulosonate <=> CMP-3-deoxy-D-manno-octulosonate. CTP + 3-Deoxy-D-manno-octulosonate <=> Diphosphate + CMP-3-deoxy-D-manno-octulosonate (R03351, EC 2.7.7.38). Catalysed by 3-deoxy-manno-octulosonate cytidylyltransferase (CMP-KDO synthetase): kdsB (Q5705_08420).

Proline biosynthesis, glutamate => proline (module M00015, partly present)
1. L-Glutamate <=> L-Glutamyl 5-phosphate. ATP + L-Glutamate <=> ADP + L-Glutamyl 5-phosphate (R00239, EC 2.7.2.11). Catalysed by glutamate 5-kinase: proB (Q5705_09195).
2. L-Glutamyl 5-phosphate <=> L-Glutamate 5-semialdehyde. L-Glutamate 5-semialdehyde + Orthophosphate + NADP+ <=> L-Glutamyl 5-phosphate + NADPH + H+ (R03313, EC 1.2.1.41). Catalysed by glutamate-5-semialdehyde dehydrogenase: proA (Q5705_09200).
3. L-Glutamate 5-semialdehyde <=> (S)-1-Pyrroline-5-carboxylate. L-Glutamate 5-semialdehyde <=> (S)-1-Pyrroline-5-carboxylate + H2O (R03314). Non-enzymatic.
4. (S)-1-Pyrroline-5-carboxylate <=> L-Proline. Reaction R01251.

Galactose degradation, Leloir pathway, galactose => alpha-D-glucose-1P (module M00632, partly present)
1. D-Galactose <=> alpha-D-Galactose (R10619, EC 5.1.3.3). Catalysed by aldose 1-epimerase: galM (Q5705_07465).
2. alpha-D-Galactose <=> alpha-D-Galactose 1-phosphate. Reaction R01092.
3. alpha-D-Galactose 1-phosphate + UDP-glucose <=> UDP-alpha-D-galactose + D-Glucose 1-phosphate. Reaction R00955.
4. UDP-alpha-D-galactose <=> UDP-glucose. UDP-glucose <=> UDP-alpha-D-galactose (R00291, EC 5.1.3.2). Catalysed by UDP-glucose 4-epimerase: galE (Q5705_07480).

Guanine ribonucleotide degradation, GMP => Urate (module M00959, partly present)
1. GMP <=> Guanosine. GMP + H2O <=> Guanosine + Orthophosphate (R01227, EC 3.1.3.5, 3.1.3.-). Catalysed by 5'/3'-nucleotidase: surE (Q5705_16625); GMP/IMP 5'-nucleotidase: yrfG (Q5705_05215).
2. Guanosine <=> Guanine. Guanosine + Orthophosphate <=> Guanine + alpha-D-Ribose 1-phosphate (R02147, EC 2.4.2.1). Catalysed by purine-nucleoside phosphorylase: deoD (Q5705_13190).
3. Guanine <=> Xanthine. Reaction R01676.
4. Xanthine <=> Urate. Reaction R02103 or R02107.

Further reactions
  Acetyl-[acyl-carrier protein] + Malonyl-[acyl-carrier protein] <=> Acetoacetyl-[acp]. Acetyl-[acyl-carrier protein] + Malonyl-[acyl-carrier protein] <=> Acetoacetyl-[acp] + CO2 + Acyl-carrier protein (R04355, EC 2.3.1.179, 2.3.1.41). Catalysed by 3-oxoacyl-[acyl-carrier-protein] synthase I: fabB; 3-oxoacyl-[acyl-carrier-protein] synthase II: fabF.
  (3R)-3-Hydroxybutanoyl-[acyl-carrier protein] <=> But-2-enoyl-[acyl-carrier protein]. (3R)-3-Hydroxybutanoyl-[acyl-carrier protein] <=> But-2-enoyl-[acyl-carrier protein] + H2O (R04428, EC 4.2.1.59). Catalysed by 3-hydroxyacyl-[acyl-carrier protein] dehydratase / trans-2-decenoyl-[acyl-carrier protein] isomerase: fabA (Q5705_08565).
  But-2-enoyl-[acyl-carrier protein] <=> Butyryl-[acp]. Butyryl-[acp] + NAD+ <=> But-2-enoyl-[acyl-carrier protein] + NADH + H+ (R04429, EC 1.3.1.9). Catalysed by enoyl-[acyl-carrier protein] reductase I: fabI.
  But-2-enoyl-[acyl-carrier protein] <=> Butyryl-[acp]. Butyryl-[acp] + NADP+ <=> But-2-enoyl-[acyl-carrier protein] + NADPH + H+ (R04430, EC 1.3.1.10). Catalysed by enoyl-[acyl-carrier protein] reductase I: fabI.
  Butyryl-[acp] + Malonyl-[acyl-carrier protein] <=> 3-Oxohexanoyl-[acp]. Butyryl-[acp] + Malonyl-[acyl-carrier protein] <=> 3-Oxohexanoyl-[acp] + CO2 + Acyl-carrier protein (R04952, EC 2.3.1.179, 2.3.1.41). Catalysed by 3-oxoacyl-[acyl-carrier-protein] synthase I: fabB; 3-oxoacyl-[acyl-carrier-protein] synthase II: fabF.
  (3R)-3-Hydroxyhexanoyl-[acyl-carrier protein] <=> trans-Hex-2-enoyl-[acp]. (3R)-3-Hydroxyhexanoyl-[acyl-carrier protein] <=> trans-Hex-2-enoyl-[acp] + H2O (R04954, EC 4.2.1.59). Catalysed by 3-hydroxyacyl-[acyl-carrier protein] dehydratase / trans-2-decenoyl-[acyl-carrier protein] isomerase: fabA.
  trans-Hex-2-enoyl-[acp] <=> Hexanoyl-[acp]. Hexanoyl-[acp] + NAD+ <=> trans-Hex-2-enoyl-[acp] + NADH + H+ (R04955, EC 1.3.1.9). Catalysed by enoyl-[acyl-carrier protein] reductase I: fabI.
  trans-Hex-2-enoyl-[acp] <=> Hexanoyl-[acp]. Hexanoyl-[acp] + NADP+ <=> trans-Hex-2-enoyl-[acp] + NADPH + H+ (R04956, EC 1.3.1.10). Catalysed by enoyl-[acyl-carrier protein] reductase I: fabI.
  Hexanoyl-[acp] + Malonyl-[acyl-carrier protein] <=> 3-Oxooctanoyl-[acp]. Hexanoyl-[acp] + Malonyl-[acyl-carrier protein] <=> 3-Oxooctanoyl-[acp] + CO2 + Acyl-carrier protein (R04957, EC 2.3.1.179, 2.3.1.41). Catalysed by 3-oxoacyl-[acyl-carrier-protein] synthase I: fabB; 3-oxoacyl-[acyl-carrier-protein] synthase II: fabF.
  (3R)-3-Hydroxyoctanoyl-[acyl-carrier protein] <=> trans-Oct-2-enoyl-[acp]. (3R)-3-Hydroxyoctanoyl-[acyl-carrier protein] <=> trans-Oct-2-enoyl-[acp] + H2O (R04537, EC 4.2.1.59). Catalysed by 3-hydroxyacyl-[acyl-carrier protein] dehydratase / trans-2-decenoyl-[acyl-carrier protein] isomerase: fabA.
  trans-Oct-2-enoyl-[acp] <=> Octanoyl-[acp]. Octanoyl-[acp] + NAD+ <=> trans-Oct-2-enoyl-[acp] + NADH + H+ (R04958, EC 1.3.1.9). Catalysed by enoyl-[acyl-carrier protein] reductase I: fabI.
  trans-Oct-2-enoyl-[acp] <=> Octanoyl-[acp]. Octanoyl-[acp] + NADP+ <=> trans-Oct-2-enoyl-[acp] + NADPH + H+ (R04959, EC 1.3.1.10). Catalysed by enoyl-[acyl-carrier protein] reductase I: fabI.
  Octanoyl-[acp] + Malonyl-[acyl-carrier protein] <=> 3-Oxodecanoyl-[acp]. Octanoyl-[acp] + Malonyl-[acyl-carrier protein] <=> 3-Oxodecanoyl-[acp] + CO2 + Acyl-carrier protein (R04960, EC 2.3.1.179, 2.3.1.41). Catalysed by 3-oxoacyl-[acyl-carrier-protein] synthase I: fabB; 3-oxoacyl-[acyl-carrier-protein] synthase II: fabF.
  (3R)-3-Hydroxydecanoyl-[acyl-carrier protein] <=> trans-Dec-2-enoyl-[acp]. (3R)-3-Hydroxydecanoyl-[acyl-carrier protein] <=> trans-Dec-2-enoyl-[acp] + H2O (R04535, EC 4.2.1.59). Catalysed by 3-hydroxyacyl-[acyl-carrier protein] dehydratase / trans-2-decenoyl-[acyl-carrier protein] isomerase: fabA.
  trans-Dec-2-enoyl-[acp] <=> Decanoyl-[acp]. Decanoyl-[acp] + NAD+ <=> trans-Dec-2-enoyl-[acp] + NADH + H+ (R04961, EC 1.3.1.9). Catalysed by enoyl-[acyl-carrier protein] reductase I: fabI.
  trans-Dec-2-enoyl-[acp] <=> Decanoyl-[acp]. Decanoyl-[acp] + NADP+ <=> trans-Dec-2-enoyl-[acp] + NADPH + H+ (R04962, EC 1.3.1.10). Catalysed by enoyl-[acyl-carrier protein] reductase I: fabI.
  Decanoyl-[acp] + Malonyl-[acyl-carrier protein] <=> 3-Oxododecanoyl-[acp]. Decanoyl-[acp] + Malonyl-[acyl-carrier protein] <=> 3-Oxododecanoyl-[acp] + CO2 + Acyl-carrier protein (R04963, EC 2.3.1.179, 2.3.1.41). Catalysed by 3-oxoacyl-[acyl-carrier-protein] synthase I: fabB; 3-oxoacyl-[acyl-carrier-protein] synthase II: fabF.
  (3R)-3-Hydroxydodecanoyl-[acyl-carrier protein] <=> trans-Dodec-2-enoyl-[acp]. (3R)-3-Hydroxydodecanoyl-[acyl-carrier protein] <=> trans-Dodec-2-enoyl-[acp] + H2O (R04965, EC 4.2.1.59). Catalysed by 3-hydroxyacyl-[acyl-carrier protein] dehydratase / trans-2-decenoyl-[acyl-carrier protein] isomerase: fabA.
  trans-Dodec-2-enoyl-[acp] <=> Dodecanoyl-[acyl-carrier protein]. Dodecanoyl-[acyl-carrier protein] + NAD+ <=> trans-Dodec-2-enoyl-[acp] + NADH + H+ (R04724, EC 1.3.1.9). Catalysed by enoyl-[acyl-carrier protein] reductase I: fabI.
  trans-Dodec-2-enoyl-[acp] <=> Dodecanoyl-[acyl-carrier protein]. Dodecanoyl-[acyl-carrier protein] + NADP+ <=> trans-Dodec-2-enoyl-[acp] + NADPH + H+ (R04725, EC 1.3.1.10). Catalysed by enoyl-[acyl-carrier protein] reductase I: fabI.
  Dodecanoyl-[acyl-carrier protein] + Malonyl-[acyl-carrier protein] <=> 3-Oxotetradecanoyl-[acp]. Dodecanoyl-[acyl-carrier protein] + Malonyl-[acyl-carrier protein] <=> 3-Oxotetradecanoyl-[acp] + CO2 + Acyl-carrier protein (R04726, EC 2.3.1.179, 2.3.1.41). Catalysed by 3-oxoacyl-[acyl-carrier-protein] synthase I: fabB; 3-oxoacyl-[acyl-carrier-protein] synthase II: fabF.
  (3R)-3-Hydroxytetradecanoyl-[acyl-carrier protein] <=> trans-Tetradec-2-enoyl-[acp]. (3R)-3-Hydroxytetradecanoyl-[acyl-carrier protein] <=> trans-Tetradec-2-enoyl-[acp] + H2O (R04568, EC 4.2.1.59). Catalysed by 3-hydroxyacyl-[acyl-carrier protein] dehydratase / trans-2-decenoyl-[acyl-carrier protein] isomerase: fabA.
  trans-Tetradec-2-enoyl-[acp] <=> Tetradecanoyl-[acp]. Tetradecanoyl-[acp] + NAD+ <=> trans-Tetradec-2-enoyl-[acp] + NADH + H+ (R04966, EC 1.3.1.9). Catalysed by enoyl-[acyl-carrier protein] reductase I: fabI.
  trans-Tetradec-2-enoyl-[acp] <=> Tetradecanoyl-[acp]. Tetradecanoyl-[acp] + NADP+ <=> trans-Tetradec-2-enoyl-[acp] + NADPH + H+ (R04967, EC 1.3.1.10). Catalysed by enoyl-[acyl-carrier protein] reductase I: fabI.
  Tetradecanoyl-[acp] + Malonyl-[acyl-carrier protein] <=> 3-Oxohexadecanoyl-[acp]. Tetradecanoyl-[acp] + Malonyl-[acyl-carrier protein] <=> 3-Oxohexadecanoyl-[acp] + CO2 + Acyl-carrier protein (R04968, EC 2.3.1.179, 2.3.1.41). Catalysed by 3-oxoacyl-[acyl-carrier-protein] synthase I: fabB; 3-oxoacyl-[acyl-carrier-protein] synthase II: fabF.
  (3R)-3-Hydroxypalmitoyl-[acyl-carrier protein] <=> trans-Hexadec-2-enoyl-[acp]. (3R)-3-Hydroxypalmitoyl-[acyl-carrier protein] <=> trans-Hexadec-2-enoyl-[acp] + H2O (R04544, EC 4.2.1.59). Catalysed by 3-hydroxyacyl-[acyl-carrier protein] dehydratase / trans-2-decenoyl-[acyl-carrier protein] isomerase: fabA.
  trans-Hexadec-2-enoyl-[acp] <=> Hexadecanoyl-[acp]. Hexadecanoyl-[acp] + NAD+ <=> trans-Hexadec-2-enoyl-[acp] + NADH + H+ (R04969, EC 1.3.1.9). Catalysed by enoyl-[acyl-carrier protein] reductase I: fabI.
  trans-Hexadec-2-enoyl-[acp] <=> Hexadecanoyl-[acp]. Hexadecanoyl-[acp] + NADP+ <=> trans-Hexadec-2-enoyl-[acp] + NADPH + H+ (R04970, EC 1.3.1.10). Catalysed by enoyl-[acyl-carrier protein] reductase I: fabI.
  Acetyl-CoA <=> Malonyl-CoA. ATP + Acetyl-CoA + HCO3- <=> ADP + Orthophosphate + Malonyl-CoA (R00742, EC 6.4.1.2). Catalysed by acetyl-CoA carboxylase, biotin carboxylase subunit: accC (Q5705_19695); acetyl-CoA carboxylase carboxyl transferase subunit beta: accD (Q5705_04800).
  3-Oxopropanoate <=> 3-Hydroxypropanoate. 3-Hydroxypropanoate + NADP+ <=> 3-Oxopropanoate + NADPH + H+ (R09289, EC 1.1.1.-). Catalysed by 3-hydroxy acid dehydrogenase / malonic semialdehyde reductase: ydfG (Q5705_01695).
  3-Hydroxypropionyl-CoA <=> Propenoyl-CoA. 3-Hydroxypropionyl-CoA <=> Propenoyl-CoA + H2O (R03045, EC 4.2.1.17). Catalysed by 3-hydroxyacyl-CoA dehydrogenase / enoyl-CoA hydratase / 3-hydroxybutyryl-CoA epimerase / enoyl-CoA isomerase: fadB.
  Acetaldehyde <=> Acetyl-CoA. Acetaldehyde + CoA + NAD+ <=> Acetyl-CoA + NADH + H+ (R00228, EC 1.2.1.10). Catalysed by acetaldehyde dehydrogenase / alcohol dehydrogenase: adhE (Q5705_18285).
  3-Oxo-OPC8-CoA <=> OPC6-CoA. OPC6-CoA + Acetyl-CoA <=> CoA + 3-Oxo-OPC8-CoA (R07891, EC 2.3.1.16). Catalysed by acetyl-CoA acyltransferase: fadI, fadA.
  3-Oxo-OPC6-CoA <=> OPC4-CoA. OPC4-CoA + Acetyl-CoA <=> CoA + 3-Oxo-OPC6-CoA (R07895, EC 2.3.1.16). Catalysed by acetyl-CoA acyltransferase: fadI, fadA.
  3-Oxo-OPC4-CoA <=> (+)-7-Isojasmonic acid CoA. (+)-7-Isojasmonic acid CoA + Acetyl-CoA <=> CoA + 3-Oxo-OPC4-CoA (R07899, EC 2.3.1.16). Catalysed by acetyl-CoA acyltransferase: fadI, fadA.
  Phosphoenolpyruvate <=> Oxaloacetate. Orthophosphate + Oxaloacetate <=> H2O + Phosphoenolpyruvate + CO2 (R00345, EC 4.1.1.31). Catalysed by phosphoenolpyruvate carboxylase: ppc (Q5705_18385).
  2-Oxoglutarate <=> L-Glutamate. L-Glutamate + NADP+ + H2O <=> 2-Oxoglutarate + Ammonia + NADPH + H+ (R00248, EC 1.4.1.13, 1.4.1.4). Catalysed by glutamate dehydrogenase (NADP+): gdhA (Q5705_00705); glutamate synthase (NADPH) large chain: gltB (Q5705_13585).
  D-Fructose 1,6-bisphosphate <=> D-Fructose 6-phosphate. D-Fructose 1,6-bisphosphate + H2O <=> D-Fructose 6-phosphate + Orthophosphate (R00762, EC 3.1.3.11). Catalysed by fructose-1,6-bisphosphatase II: glpX (Q5705_18485).
  D-Ribose 5-phosphate <=> D-Ribulose 5-phosphate (R01056, EC 5.3.1.6). Catalysed by ribose 5-phosphate isomerase A: rpiA (Q5705_19370).
  7,8-Dihydroneopterin <=> 6-(Hydroxymethyl)-7,8-dihydropterin. 7,8-Dihydroneopterin <=> Glycolaldehyde + 6-(Hydroxymethyl)-7,8-dihydropterin (R03504, EC 4.1.2.25). Catalysed by 7,8-dihydroneopterin aldolase/epimerase/oxygenase: folB (Q5705_14200).
  6-(Hydroxymethyl)-7,8-dihydropterin <=> 6-Hydroxymethyl-7,8-dihydropterin diphosphate. ATP + 6-(Hydroxymethyl)-7,8-dihydropterin <=> AMP + 6-Hydroxymethyl-7,8-dihydropterin diphosphate (R03503, EC 2.7.6.3). Catalysed by 2-amino-4-hydroxy-6-hydroxymethyldihydropteridine diphosphokinase: folK (Q5705_12545).
  6-(Hydroxymethyl)-7,8-dihydropterin <=> Dihydropteroate. 6-(Hydroxymethyl)-7,8-dihydropterin + 4-Aminobenzoate <=> Dihydropteroate + H2O (R03066, EC 2.5.1.15). Catalysed by dihydropteroate synthase: folP (Q5705_13755).
  6-Hydroxymethyl-7,8-dihydropterin diphosphate <=> Dihydropteroate. 6-Hydroxymethyl-7,8-dihydropterin diphosphate + 4-Aminobenzoate <=> Diphosphate + Dihydropteroate (R03067, EC 2.5.1.15). Catalysed by dihydropteroate synthase: folP.
  Dihydrofolate <=> Tetrahydrofolate. Tetrahydrofolate + NAD+ <=> Dihydrofolate + NADH + H+ (R00936, EC 1.5.1.3). Catalysed by dihydrofolate reductase: folA (Q5705_12975).
  Dihydrofolate <=> Tetrahydrofolate. Tetrahydrofolate + NADP+ <=> Dihydrofolate + NADPH + H+ (R00939, EC 1.5.1.3). Catalysed by dihydrofolate reductase: folA.
  L-Methionine <=> S-Adenosyl-L-methionine. Orthophosphate + Diphosphate + S-Adenosyl-L-methionine <=> ATP + L-Methionine + H2O (R00177, EC 2.5.1.6). Catalysed by S-adenosylmethionine synthetase: metK (Q5705_19435).
  S-Adenosyl-L-methionine <=> S-Adenosylmethioninamine. S-Adenosyl-L-methionine + H+ <=> S-Adenosylmethioninamine + CO2 (R00178, EC 4.1.1.50). Catalysed by S-adenosylmethionine decarboxylase: speD (Q5705_12610).
  5'-Methylthioadenosine <=> 5-Methylthio-D-ribose. 5'-Methylthioadenosine + H2O <=> Adenine + 5-Methylthio-D-ribose (R01401, EC 3.2.2.9). Catalysed by adenosylhomocysteine nucleosidase: mtnN (Q5705_12460).
  5-Methylthio-D-ribose <=> S-Methyl-5-thio-D-ribose 1-phosphate. ATP + 5-Methylthio-D-ribose <=> ADP + S-Methyl-5-thio-D-ribose 1-phosphate (R04143, EC 2.7.1.100). Catalysed by 5-methylthioribose kinase: mtnK (Q5705_10555).
  S-Methyl-5-thio-D-ribose 1-phosphate <=> S-Methyl-5-thio-D-ribulose 1-phosphate (R04420, EC 5.3.1.23). Catalysed by methylthioribose-1-phosphate isomerase: mtnA (Q5705_10560).
  Cobalt-sirohydrochlorin <=> Cobalt-factor III. Cobalt-sirohydrochlorin + S-Adenosyl-L-methionine <=> Cobalt-factor III + S-Adenosyl-L-homocysteine (R05808, EC 2.1.1.151). Catalysed by precorrin-2/cobalt-factor-2 C20-methyltransferase: Q5705_03375.
  Cobalt-precorrin 5B <=> Cobalt-precorrin 6. Cobalt-precorrin 5B + S-Adenosyl-L-methionine <=> Cobalt-precorrin 6 + S-Adenosyl-L-homocysteine (R07773, EC 2.1.1.195). Catalysed by cobalt-precorrin-5B (C1)-methyltransferase: cbiD (Q5705_03415).
  Pyruvate <=> (S)-2-Acetolactate. (S)-2-Acetolactate + CO2 <=> 2 Pyruvate (R00226, EC 2.2.1.6). Catalysed by acetolactate synthase I/III small subunit: ilvN.
  2-Oxobutanoate <=> (S)-2-Aceto-2-hydroxybutanoate. Pyruvate + 2-Oxobutanoate <=> (S)-2-Aceto-2-hydroxybutanoate + CO2 (R08648, EC 2.2.1.6). Catalysed by acetolactate synthase I/III small subunit: ilvN.
  1,4-Dihydroxy-2-naphthoyl-CoA <=> 1,4-Dihydroxy-2-naphthoate. 1,4-Dihydroxy-2-naphthoyl-CoA + H2O <=> 1,4-Dihydroxy-2-naphthoate + CoA (R07262, EC 3.1.2.28). Catalysed by 1,4-dihydroxy-2-naphthoyl-CoA hydrolase: menI (Q5705_00965).
  Precorrin 2 <=> Precorrin 3A. S-Adenosyl-L-methionine + Precorrin 2 <=> S-Adenosyl-L-homocysteine + Precorrin 3A + H+ (R03948, EC 2.1.1.130). Catalysed by precorrin-2/cobalt-factor-2 C20-methyltransferase: Q5705_03375.
  2-Phosphoglycolate <=> Glycolate. 2-Phosphoglycolate + H2O <=> Glycolate + Orthophosphate (R01334, EC 3.1.3.18). Catalysed by phosphoglycolate phosphatase: gph (Q5705_05145).
  Uridine <=> alpha-D-Ribose 1-phosphate. Uridine + Orthophosphate <=> Uracil + alpha-D-Ribose 1-phosphate (R01876, EC 2.4.2.3). Catalysed by uridine phosphorylase: udp (Q5705_19140).
  GTP <=> 2,5-Diamino-6-(5-phospho-D-ribosylamino)pyrimidin-4(3H)-one. GTP + 4 H2O <=> Formate + 2,5-Diamino-6-(5-phospho-D-ribosylamino)pyrimidin-4(3H)-one + 2 Orthophosphate (R00425, EC 3.5.4.25). Catalysed by GTP cyclohydrolase II: ribA (Q5705_02735).
